Cardiolipin Biosynthesis CL(20:1(11Z)/20:1(11Z)/22:1(13Z)/22:1(13Z)) (SMP0082207, PW083223)

Organism: Arabidopsis thaliana
Category: Metabolite Pathway / Metabolic

Steps
1. NADH + Dihydroxyacetone phosphate + Hydrogen Ion => NAD + Glycerol 3-phosphate; catalysed by Glycerol-3-phosphate dehydrogenase [NAD(+)], chloroplastic (DHAPRD)
2. Gondoyl-CoA + Glycerol 3-phosphate => Coenzyme A + LPA(20:1(11Z)/0:0); catalysed by glycerol-3-phosphate acyltransferase 1 (GPAT1)
3. Gondoyl-CoA + LPA(20:1(11Z)/0:0) => Coenzyme A + PA(20:1(11Z)/20:1(11Z)); catalysed by 1-acyl-sn-glycerol-3-phosphate acyltransferase 3 (LPAT3)
4. Transport: PA(20:1(11Z)/20:1(11Z)) [Mitochondrial Outer Membrane] => PA(20:1(11Z)/20:1(11Z)) [Mitochondrial Inner Membrane]
5. Cytidine triphosphate + PA(20:1(11Z)/20:1(11Z)) => CDP-DG(20:1(11Z)/20:1(11Z)) + Pyrophosphate; catalysed by Phosphatidate cytidylyltransferase 1 (CDS1); EC 2.7.7.41
6. CDP-DG(20:1(11Z)/20:1(11Z)) + Glycerol 3-phosphate => Cytidine monophosphate + PGP(20:1(11Z)/20:1(11Z)); catalysed by CDP-diacylglycerol--glycerol-3-phosphate 3-phosphatidyltransferase 1, chloroplastic (PGP1); EC 2.7.8.5
7. Water + PGP(20:1(11Z)/20:1(11Z)) => PG(20:1(11Z)/20:1(11Z)) + Phosphate; catalysed by Putative dual specificity protein phosphatase DSP8 (AT2G35680)
8. CDP-DG(22:1(13Z)/22:1(13Z)) + PG(20:1(11Z)/20:1(11Z)) => Cytidine monophosphate + CL(20:1(11Z)/20:1(11Z)/22:1(13Z)/22:1(13Z)); catalysed by Cardiolipin synthase (CMP-forming), mitochondrial (CLS)

Linked pathways
Glycolysis via Dihydroxyacetone phosphate

Proteins
Cardiolipin synthase (CMP-forming), mitochondrial (CLS, Q93YW7); Phosphatidate cytidylyltransferase 1 (CDS1, O04928); 1-acyl-sn-glycerol-3-phosphate acyltransferase 3 (LPAT3, Q9SYC8); Putative dual specificity protein phosphatase DSP8 (AT2G35680, Q9ZQP1); glycerol-3-phosphate acyltransferase 1 (GPAT1, Q9SHJ5); CDP-diacylglycerol--glycerol-3-phosphate 3-phosphatidyltransferase 1, chloroplastic (PGP1, O80952); Glycerol-3-phosphate dehydrogenase [NAD(+)] 1, chloroplastic (DHAPRD, Q9SCX9)

Metabolites
CDP-DG(20:1(11Z)/20:1(11Z)); CDP-DG(22:1(13Z)/22:1(13Z)); CL(20:1(11Z)/20:1(11Z)/22:1(13Z)/22:1(13Z)); Coenzyme A; Cytidine monophosphate; Cytidine triphosphate; Dihydroxyacetone phosphate; Glycerol 3-phosphate; Gondoyl-CoA; Hydrogen Ion; LPA(20:1(11Z)/0:0); NAD; NADH; PA(20:1(11Z)/20:1(11Z)); PG(20:1(11Z)/20:1(11Z)); PGP(20:1(11Z)/20:1(11Z)); Phosphate; Pyrophosphate; Water

Description
Cardiolipin (CL) is an important component of the inner mitochondrial membrane, and it is essential for the optimal function of numerous enzymes that are involved in mitochondrial energy metabolism (Wikipedia). Cardiolipin biosynthesis occurs mainly in the mitochondria. All membrane-localized enzymes are coloured dark green in the image. First, dihydroxyacetone phosphate (or glycerone phosphate) from glycolysis is used by the chloroplastic enzyme glycerol-3-phosphate dehydrogenase [NAD(+)] to synthesize sn-glycerol 3-phosphate. Second, the mitochondrial enzyme glycerol-3-phosphate acyltransferase esterifies an acyl-group to the sn-1 position of sn-glycerol 3-phosphate to form 1-acyl-sn-glycerol 3-phosphate (lysophosphatidic acid or LPA). Third, the enzyme 1-acyl-sn-glycerol-3-phosphate acyltransferase converts LPA into phosphatidic acid (PA or 1,2-diacyl-sn-glycerol 3-phosphate) by esterifying an acyl-group to the sn-2 position of the glycerol backbone. PA is then transferred to the inner mitochondrial membrane to continue cardiolipin synthesis. Fourth, magnesium-dependent phosphatidate cytidylyltransferase catalyzes the conversion of PA into CDP-diacylglycerol. Fifth, CDP-diacylglycerol--glycerol-3-phosphate 3-phosphatidyltransferase synthesizes phosphatidylglycerophosphate (PGP). Sixth, phosphatidylglycerophosphatase and protein-tyrosine phosphatase dephosphorylates PGP to form phosphatidylglycerol (PG). Last, cardiolipin synthase catalyzes the synthesis of cardiolipin by transferring a phosphatidyl group from a second CDP-diacylglycerol to PG. It requires a divalent metal cation cofactor.

References
PMID 22409430, PMID 22303259, PMID 9628582, PMID 27862469, PMID 14593172, PMID 12897259, PMID 11130712, PMID 14993207, PMID 9085581, PMID 12068104, PMID 10617197